Model Exported from COBRA Toolbox (emilpaulitz/PCM): MetaCyc:Inorganic Nitrogen Assimilation
Organism: Arabidopsis thaliana
3 reactions and 6 genes.

reaction | equation | compartment | EC | gene rule | PMID
R00021: L-glutamate:ferredoxin oxidoreductase (transaminating) | alpha-Ketoglutarate, 2-Oxoglutarate + Glutamine + 2 H+, proton + 2 Reduced ferredoxin => 2 Glutamate + 2 Oxidized ferredoxin | chloroplast | 1.4.7.1 | lcl_JAAGAX010000006.1_prot_KAF2312136.1_1760 | -
GlnS_h: Gln synthetase | Adenosine 5-triphosphate + Ammonia + Glutamate => Adenosine 5-diphosphate + Orthophosphate + Glutamine + H+, proton | chloroplast | 6.3.1.2 | GH714_019312 or lcl_JAAGAX010000004.1_prot_KAF2317562.1_1098 or lcl_JAAGAX010000006.1_prot_KAF2311055.1_1879 or lcl_JAAGAX010000010.1_prot_KAF2300568.1_2407 or lcl_JAAGAX010000010.1_prot_KAF2302107.1_1035 | -
R00093: L-glutamate:NAD+ oxidoreductase (transaminating) | NADH + alpha-Ketoglutarate, 2-Oxoglutarate + Glutamine + H+, proton => NAD+ + 2 Glutamate | chloroplast | 1.4.1.14 | lcl_JAAGAX010000006.1_prot_KAF2312136.1_1760 | -

Genes: lcl_JAAGAX010000006.1_prot_KAF2312136.1_1760, GH714_019312, lcl_JAAGAX010000004.1_prot_KAF2317562.1_1098, lcl_JAAGAX010000006.1_prot_KAF2311055.1_1879, lcl_JAAGAX010000010.1_prot_KAF2300568.1_2407, lcl_JAAGAX010000010.1_prot_KAF2302107.1_1035